Vitamin A metabolism in Escherichia coli KTE27
Subsystem of AGORA2 Escherichia coli KTE27, a genome-scale metabolic model of Escherichia coli KTE27, version 2.01. It holds 4 reactions and 17 genes.

1. Retinol Dehydrogenase (All-Trans), EC 1.1.1.1, 1.1.1.105
   NAD+ + All-trans-Retinol <-> H+ + NADH + All-trans-Retinal  (cytosol)
   Genes: WEM_RS14160 or WP_001058819.1 or WEM_RS13010 or WP_000737376.1 or WP_000234743.1 or WEM_RS02015 or WEM_RS26900 or WEM_RS00540 or WP_000645197.1 or WEM_RS15470 or WEM_RS20315 or WP_000135342.1 or WEM_RS22070

2. Retinol Isomerase (11-Cis), EC 5.2.1.7
   All-trans-Retinol <-> 11-cis-retinol  (cytosol)
   Genes: WP_001216325.1

3. Long-Chain-Alcohol O-Fatty-Acyltransferase, EC 2.3.1.75, 2.3.1.76, 2.3.1.135
   Palmitoyl-CoA (n-C16:0CoA) + 11-cis-retinol <-> 11-Cis-Retinyl-Palmitate + CoA  (cytosol)
   Genes: WEM_RS08965 or WP_000584522.1 or WP_000086709.1

4. Acyl-CoA:retinol O-acyltransferase
   Acyl coenzyme A + All-trans-Retinol <-> Retinyl Ester + CoA + H+  (cytosol)
   Genes: WEM_RS08965 or WP_000584522.1 or WP_000086709.1

Genes: WEM_RS08965, WP_000584522.1, WP_000086709.1, WEM_RS14160, WP_001058819.1, WEM_RS13010, WP_000737376.1, WP_000234743.1, WEM_RS02015, WEM_RS26900, WEM_RS00540, WP_000645197.1, WEM_RS15470, WEM_RS20315, WP_000135342.1, WEM_RS22070, WP_001216325.1